Merged_Matrix_Aarash_Sampling (opencobra/cobratoolbox): Reactions with no subsystem (part 57 of 165)
Organism: Escherichia coli str. K-12 substr. MG1655
21493 reactions and 207 genes.

reaction | equation | compartment | EC | gene rule | PMID
tl_elo_b2794_8_rib2 | 2240 H2O + rib_70_elo1_b2794_8_cplx → 2240 EF-G.GDP + 2240 EF-Tu.GDP + 72 ala1_tRNA + 16 ala2_tRNA + 128 arg1_tRNA + 16 argU_tRNA + 16 argX_tRNA + 136 asn1_tRNA + 160 asp1_tRNA + 48 cysT_tRNA + 8 fmet_tRNA + 80 gln1_tRNA + 32 gln2_tRNA + 136 glu1_tRNA + 112 gly1_tRNA + 16 glyT_tRNA + 4480 H+ + 72 hisR_tRNA + 88 ile1_tRNA + 8 ile2_tRNA + 168 leu1_tRNA + 16 leu2_tRNA + 72 leuU_tRNA + 8 leuW_tRNA + 24 leuZ_tRNA + 80 lys1_tRNA + 11240 mg2 + 88 phe1_tRNA + 4480 Phosphate + 32 pro1_tRNA + 8 pro2_tRNA + 32 proM_tRNA + rib_70_elo2_b2794_8_cplx + 8 ser1_tRNA + 16 ser2_tRNA + 24 ser3_tRNA + 24 serT_tRNA + 88 serV_tRNA + 56 thr1_tRNA + 48 thr2_tRNA + 40 thr3_tRNA + 8 thrU_tRNA + 40 trpT_tRNA + 104 tyr1_tRNA + 48 val1_tRNA + 40 val2_tRNA + 32 val3_tRNA | several | - | - | -
tl_elo_b2796_12_rib1 | 5136 EF-G.GTP + 456 EF-Tu.GTP.ala1-tRNA + 48 EF-Tu.GTP.ala2-tRNA + 132 EF-Tu.GTP.arg1-tRNA + 168 EF-Tu.GTP.asn1-tRNA + 72 EF-Tu.GTP.asp1-tRNA + 24 EF-Tu.GTP.cysT-tRNA + 72 EF-Tu.GTP.gln1-tRNA + 12 EF-Tu.GTP.gln2-tRNA + 180 EF-Tu.GTP.glu1-tRNA + 372 EF-Tu.GTP.gly1-tRNA + 12 EF-Tu.GTP.glyT-tRNA + 96 EF-Tu.GTP.hisR-tRNA + 576 EF-Tu.GTP.ile1-tRNA + 540 EF-Tu.GTP.leu1-tRNA + 48 EF-Tu.GTP.leuU-tRNA + 192 EF-Tu.GTP.lys1-tRNA + 324 EF-Tu.GTP.met1-tRNA + 324 EF-Tu.GTP.phe1-tRNA + 192 EF-Tu.GTP.pro1-tRNA + 36 EF-Tu.GTP.proM-tRNA + 24 EF-Tu.GTP.ser1-tRNA + 144 EF-Tu.GTP.ser2-tRNA + 60 EF-Tu.GTP.ser3-tRNA + 132 EF-Tu.GTP.serV-tRNA + 168 EF-Tu.GTP.thr1-tRNA + 60 EF-Tu.GTP.thr2-tRNA + 84 EF-Tu.GTP.thr3-tRNA + 12 EF-Tu.GTP.thrU-tRNA + 84 EF-Tu.GTP.trpT-tRNA + 132 EF-Tu.GTP.tyr1-tRNA + 204 EF-Tu.GTP.val1-tRNA + 24 EF-Tu.GTP.val2-tRNA + 132 EF-Tu.GTP.val3-tRNA + 25680 mg2 + rib_ini_b2796_12 → rib_70_elo1_b2796_12_cplx | several | - | - | -
tl_elo_b2796_12_rib2 | 5124 H2O + rib_70_elo1_b2796_12_cplx → 5124 EF-G.GDP + 5124 EF-Tu.GDP + 456 ala1_tRNA + 48 ala2_tRNA + 132 arg1_tRNA + 168 asn1_tRNA + 72 asp1_tRNA + 24 cysT_tRNA + 12 fmet_tRNA + 72 gln1_tRNA + 12 gln2_tRNA + 180 glu1_tRNA + 372 gly1_tRNA + 12 glyT_tRNA + 10248 H+ + 96 hisR_tRNA + 576 ile1_tRNA + 540 leu1_tRNA + 48 leuU_tRNA + 192 lys1_tRNA + 324 met1_tRNA + 25680 mg2 + 324 phe1_tRNA + 10248 Phosphate + 192 pro1_tRNA + 36 proM_tRNA + rib_70_elo2_b2796_12_cplx + 24 ser1_tRNA + 144 ser2_tRNA + 60 ser3_tRNA + 120 serV_tRNA + 168 thr1_tRNA + 60 thr2_tRNA + 84 thr3_tRNA + 12 thrU_tRNA + 84 trpT_tRNA + 132 tyr1_tRNA + 204 val1_tRNA + 24 val2_tRNA + 132 val3_tRNA | several | - | - | -
tl_elo_b2796_1_rib1 | 428 EF-G.GTP + 38 EF-Tu.GTP.ala1-tRNA + 4 EF-Tu.GTP.ala2-tRNA + 11 EF-Tu.GTP.arg1-tRNA + 14 EF-Tu.GTP.asn1-tRNA + 6 EF-Tu.GTP.asp1-tRNA + 2 EF-Tu.GTP.cysT-tRNA + 6 EF-Tu.GTP.gln1-tRNA + EF-Tu.GTP.gln2-tRNA + 15 EF-Tu.GTP.glu1-tRNA + 31 EF-Tu.GTP.gly1-tRNA + EF-Tu.GTP.glyT-tRNA + 8 EF-Tu.GTP.hisR-tRNA + 48 EF-Tu.GTP.ile1-tRNA + 45 EF-Tu.GTP.leu1-tRNA + 4 EF-Tu.GTP.leuU-tRNA + 16 EF-Tu.GTP.lys1-tRNA + 27 EF-Tu.GTP.met1-tRNA + 27 EF-Tu.GTP.phe1-tRNA + 16 EF-Tu.GTP.pro1-tRNA + 3 EF-Tu.GTP.proM-tRNA + 2 EF-Tu.GTP.ser1-tRNA + 12 EF-Tu.GTP.ser2-tRNA + 5 EF-Tu.GTP.ser3-tRNA + 11 EF-Tu.GTP.serV-tRNA + 14 EF-Tu.GTP.thr1-tRNA + 5 EF-Tu.GTP.thr2-tRNA + 7 EF-Tu.GTP.thr3-tRNA + EF-Tu.GTP.thrU-tRNA + 7 EF-Tu.GTP.trpT-tRNA + 11 EF-Tu.GTP.tyr1-tRNA + 17 EF-Tu.GTP.val1-tRNA + 2 EF-Tu.GTP.val2-tRNA + 11 EF-Tu.GTP.val3-tRNA + 2140 mg2 + rib_ini_b2796_1 → rib_70_elo1_b2796_1_cplx | several | - | - | -
tl_elo_b2796_1_rib2 | 427 H2O + rib_70_elo1_b2796_1_cplx → 427 EF-G.GDP + 427 EF-Tu.GDP + 38 ala1_tRNA + 4 ala2_tRNA + 11 arg1_tRNA + 14 asn1_tRNA + 6 asp1_tRNA + 2 cysT_tRNA + fmet_tRNA + 6 gln1_tRNA + gln2_tRNA + 15 glu1_tRNA + 31 gly1_tRNA + glyT_tRNA + 854 H+ + 8 hisR_tRNA + 48 ile1_tRNA + 45 leu1_tRNA + 4 leuU_tRNA + 16 lys1_tRNA + 27 met1_tRNA + 2140 mg2 + 27 phe1_tRNA + 854 Phosphate + 16 pro1_tRNA + 3 proM_tRNA + rib_70_elo2_b2796_1_cplx + 2 ser1_tRNA + 12 ser2_tRNA + 5 ser3_tRNA + 10 serV_tRNA + 14 thr1_tRNA + 5 thr2_tRNA + 7 thr3_tRNA + thrU_tRNA + 7 trpT_tRNA + 11 tyr1_tRNA + 17 val1_tRNA + 2 val2_tRNA + 11 val3_tRNA | several | - | - | -
tl_elo_b2796_25_rib1 | 10700 EF-G.GTP + 950 EF-Tu.GTP.ala1-tRNA + 100 EF-Tu.GTP.ala2-tRNA + 275 EF-Tu.GTP.arg1-tRNA + 350 EF-Tu.GTP.asn1-tRNA + 150 EF-Tu.GTP.asp1-tRNA + 50 EF-Tu.GTP.cysT-tRNA + 150 EF-Tu.GTP.gln1-tRNA + 25 EF-Tu.GTP.gln2-tRNA + 375 EF-Tu.GTP.glu1-tRNA + 775 EF-Tu.GTP.gly1-tRNA + 25 EF-Tu.GTP.glyT-tRNA + 200 EF-Tu.GTP.hisR-tRNA + 1200 EF-Tu.GTP.ile1-tRNA + 1125 EF-Tu.GTP.leu1-tRNA + 100 EF-Tu.GTP.leuU-tRNA + 400 EF-Tu.GTP.lys1-tRNA + 675 EF-Tu.GTP.met1-tRNA + 675 EF-Tu.GTP.phe1-tRNA + 400 EF-Tu.GTP.pro1-tRNA + 75 EF-Tu.GTP.proM-tRNA + 50 EF-Tu.GTP.ser1-tRNA + 300 EF-Tu.GTP.ser2-tRNA + 125 EF-Tu.GTP.ser3-tRNA + 275 EF-Tu.GTP.serV-tRNA + 350 EF-Tu.GTP.thr1-tRNA + 125 EF-Tu.GTP.thr2-tRNA + 175 EF-Tu.GTP.thr3-tRNA + 25 EF-Tu.GTP.thrU-tRNA + 175 EF-Tu.GTP.trpT-tRNA + 275 EF-Tu.GTP.tyr1-tRNA + 425 EF-Tu.GTP.val1-tRNA + 50 EF-Tu.GTP.val2-tRNA + 275 EF-Tu.GTP.val3-tRNA + 53500 mg2 + rib_ini_b2796_25 → rib_70_elo1_b2796_25_cplx | several | - | - | -
tl_elo_b2796_25_rib2 | 10675 H2O + rib_70_elo1_b2796_25_cplx → 10675 EF-G.GDP + 10675 EF-Tu.GDP + 950 ala1_tRNA + 100 ala2_tRNA + 275 arg1_tRNA + 350 asn1_tRNA + 150 asp1_tRNA + 50 cysT_tRNA + 25 fmet_tRNA + 150 gln1_tRNA + 25 gln2_tRNA + 375 glu1_tRNA + 775 gly1_tRNA + 25 glyT_tRNA + 21350 H+ + 200 hisR_tRNA + 1200 ile1_tRNA + 1125 leu1_tRNA + 100 leuU_tRNA + 400 lys1_tRNA + 675 met1_tRNA + 53500 mg2 + 675 phe1_tRNA + 21350 Phosphate + 400 pro1_tRNA + 75 proM_tRNA + rib_70_elo2_b2796_25_cplx + 50 ser1_tRNA + 300 ser2_tRNA + 125 ser3_tRNA + 250 serV_tRNA + 350 thr1_tRNA + 125 thr2_tRNA + 175 thr3_tRNA + 25 thrU_tRNA + 175 trpT_tRNA + 275 tyr1_tRNA + 425 val1_tRNA + 50 val2_tRNA + 275 val3_tRNA | several | - | - | -
tl_elo_b2797_13_rib1 | 5902 EF-G.GTP + 520 EF-Tu.GTP.ala1-tRNA + 156 EF-Tu.GTP.ala2-tRNA + 260 EF-Tu.GTP.arg1-tRNA + 13 EF-Tu.GTP.argX-tRNA + 260 EF-Tu.GTP.asn1-tRNA + 312 EF-Tu.GTP.asp1-tRNA + 130 EF-Tu.GTP.cysT-tRNA + 169 EF-Tu.GTP.gln1-tRNA + 26 EF-Tu.GTP.gln2-tRNA + 351 EF-Tu.GTP.glu1-tRNA + 468 EF-Tu.GTP.gly1-tRNA + 26 EF-Tu.GTP.glyT-tRNA + 26 EF-Tu.GTP.glyU-tRNA + 156 EF-Tu.GTP.hisR-tRNA + 364 EF-Tu.GTP.ile1-tRNA + 351 EF-Tu.GTP.leu1-tRNA + 13 EF-Tu.GTP.leu2-tRNA + 91 EF-Tu.GTP.leuU-tRNA + 26 EF-Tu.GTP.leuW-tRNA + 13 EF-Tu.GTP.leuZ-tRNA + 234 EF-Tu.GTP.lys1-tRNA + 234 EF-Tu.GTP.met1-tRNA + 130 EF-Tu.GTP.phe1-tRNA + 130 EF-Tu.GTP.pro1-tRNA + 39 EF-Tu.GTP.pro2-tRNA + 13 EF-Tu.GTP.proL-tRNA + 39 EF-Tu.GTP.proM-tRNA + 39 EF-Tu.GTP.ser1-tRNA + 104 EF-Tu.GTP.ser2-tRNA + 26 EF-Tu.GTP.ser3-tRNA + 52 EF-Tu.GTP.serT-tRNA + 143 EF-Tu.GTP.serV-tRNA + 169 EF-Tu.GTP.thr1-tRNA + 78 EF-Tu.GTP.thr2-tRNA + 13 EF-Tu.GTP.thr3-tRNA + 13 EF-Tu.GTP.thrU-tRNA + 26 EF-Tu.GTP.trpT-tRNA + 156 EF-Tu.GTP.tyr1-tRNA + 273 EF-Tu.GTP.val1-tRNA + 78 EF-Tu.GTP.val2-tRNA + 182 EF-Tu.GTP.val3-tRNA + 29510 mg2 + rib_ini_b2797_13 → rib_70_elo1_b2797_13_cplx | several | - | - | -
tl_elo_b2797_13_rib2 | 5889 H2O + rib_70_elo1_b2797_13_cplx → 5889 EF-G.GDP + 5889 EF-Tu.GDP + 520 ala1_tRNA + 156 ala2_tRNA + 260 arg1_tRNA + 13 argX_tRNA + 260 asn1_tRNA + 299 asp1_tRNA + 130 cysT_tRNA + 13 fmet_tRNA + 169 gln1_tRNA + 26 gln2_tRNA + 351 glu1_tRNA + 468 gly1_tRNA + 26 glyT_tRNA + 26 glyU_tRNA + 11778 H+ + 156 hisR_tRNA + 364 ile1_tRNA + 351 leu1_tRNA + 13 leu2_tRNA + 91 leuU_tRNA + 26 leuW_tRNA + 13 leuZ_tRNA + 234 lys1_tRNA + 234 met1_tRNA + 29510 mg2 + 130 phe1_tRNA + 11778 Phosphate + 130 pro1_tRNA + 39 pro2_tRNA + 13 proL_tRNA + 39 proM_tRNA + rib_70_elo2_b2797_13_cplx + 39 ser1_tRNA + 104 ser2_tRNA + 26 ser3_tRNA + 52 serT_tRNA + 143 serV_tRNA + 169 thr1_tRNA + 78 thr2_tRNA + 13 thr3_tRNA + 13 thrU_tRNA + 26 trpT_tRNA + 156 tyr1_tRNA + 273 val1_tRNA + 78 val2_tRNA + 182 val3_tRNA | several | - | - | -
tl_elo_b2797_1_rib1 | 454 EF-G.GTP + 40 EF-Tu.GTP.ala1-tRNA + 12 EF-Tu.GTP.ala2-tRNA + 20 EF-Tu.GTP.arg1-tRNA + EF-Tu.GTP.argX-tRNA + 20 EF-Tu.GTP.asn1-tRNA + 24 EF-Tu.GTP.asp1-tRNA + 10 EF-Tu.GTP.cysT-tRNA + 13 EF-Tu.GTP.gln1-tRNA + 2 EF-Tu.GTP.gln2-tRNA + 27 EF-Tu.GTP.glu1-tRNA + 36 EF-Tu.GTP.gly1-tRNA + 2 EF-Tu.GTP.glyT-tRNA + 2 EF-Tu.GTP.glyU-tRNA + 12 EF-Tu.GTP.hisR-tRNA + 28 EF-Tu.GTP.ile1-tRNA + 27 EF-Tu.GTP.leu1-tRNA + EF-Tu.GTP.leu2-tRNA + 7 EF-Tu.GTP.leuU-tRNA + 2 EF-Tu.GTP.leuW-tRNA + EF-Tu.GTP.leuZ-tRNA + 18 EF-Tu.GTP.lys1-tRNA + 18 EF-Tu.GTP.met1-tRNA + 10 EF-Tu.GTP.phe1-tRNA + 10 EF-Tu.GTP.pro1-tRNA + 3 EF-Tu.GTP.pro2-tRNA + EF-Tu.GTP.proL-tRNA + 3 EF-Tu.GTP.proM-tRNA + 3 EF-Tu.GTP.ser1-tRNA + 8 EF-Tu.GTP.ser2-tRNA + 2 EF-Tu.GTP.ser3-tRNA + 4 EF-Tu.GTP.serT-tRNA + 11 EF-Tu.GTP.serV-tRNA + 13 EF-Tu.GTP.thr1-tRNA + 6 EF-Tu.GTP.thr2-tRNA + EF-Tu.GTP.thr3-tRNA + EF-Tu.GTP.thrU-tRNA + 2 EF-Tu.GTP.trpT-tRNA + 12 EF-Tu.GTP.tyr1-tRNA + 21 EF-Tu.GTP.val1-tRNA + 6 EF-Tu.GTP.val2-tRNA + 14 EF-Tu.GTP.val3-tRNA + 2270 mg2 + rib_ini_b2797_1 → rib_70_elo1_b2797_1_cplx | several | - | - | -
tl_elo_b2797_1_rib2 | 453 H2O + rib_70_elo1_b2797_1_cplx → 453 EF-G.GDP + 453 EF-Tu.GDP + 40 ala1_tRNA + 12 ala2_tRNA + 20 arg1_tRNA + argX_tRNA + 20 asn1_tRNA + 23 asp1_tRNA + 10 cysT_tRNA + fmet_tRNA + 13 gln1_tRNA + 2 gln2_tRNA + 27 glu1_tRNA + 36 gly1_tRNA + 2 glyT_tRNA + 2 glyU_tRNA + 906 H+ + 12 hisR_tRNA + 28 ile1_tRNA + 27 leu1_tRNA + leu2_tRNA + 7 leuU_tRNA + 2 leuW_tRNA + leuZ_tRNA + 18 lys1_tRNA + 18 met1_tRNA + 2270 mg2 + 10 phe1_tRNA + 906 Phosphate + 10 pro1_tRNA + 3 pro2_tRNA + proL_tRNA + 3 proM_tRNA + rib_70_elo2_b2797_1_cplx + 3 ser1_tRNA + 8 ser2_tRNA + 2 ser3_tRNA + 4 serT_tRNA + 11 serV_tRNA + 13 thr1_tRNA + 6 thr2_tRNA + thr3_tRNA + thrU_tRNA + 2 trpT_tRNA + 12 tyr1_tRNA + 21 val1_tRNA + 6 val2_tRNA + 14 val3_tRNA | several | - | - | -
tl_elo_b2797_26_rib1 | 11804 EF-G.GTP + 1040 EF-Tu.GTP.ala1-tRNA + 312 EF-Tu.GTP.ala2-tRNA + 520 EF-Tu.GTP.arg1-tRNA + 26 EF-Tu.GTP.argX-tRNA + 520 EF-Tu.GTP.asn1-tRNA + 624 EF-Tu.GTP.asp1-tRNA + 260 EF-Tu.GTP.cysT-tRNA + 338 EF-Tu.GTP.gln1-tRNA + 52 EF-Tu.GTP.gln2-tRNA + 702 EF-Tu.GTP.glu1-tRNA + 936 EF-Tu.GTP.gly1-tRNA + 52 EF-Tu.GTP.glyT-tRNA + 52 EF-Tu.GTP.glyU-tRNA + 312 EF-Tu.GTP.hisR-tRNA + 728 EF-Tu.GTP.ile1-tRNA + 702 EF-Tu.GTP.leu1-tRNA + 26 EF-Tu.GTP.leu2-tRNA + 182 EF-Tu.GTP.leuU-tRNA + 52 EF-Tu.GTP.leuW-tRNA + 26 EF-Tu.GTP.leuZ-tRNA + 468 EF-Tu.GTP.lys1-tRNA + 468 EF-Tu.GTP.met1-tRNA + 260 EF-Tu.GTP.phe1-tRNA + 260 EF-Tu.GTP.pro1-tRNA + 78 EF-Tu.GTP.pro2-tRNA + 26 EF-Tu.GTP.proL-tRNA + 78 EF-Tu.GTP.proM-tRNA + 78 EF-Tu.GTP.ser1-tRNA + 208 EF-Tu.GTP.ser2-tRNA + 52 EF-Tu.GTP.ser3-tRNA + 104 EF-Tu.GTP.serT-tRNA + 286 EF-Tu.GTP.serV-tRNA + 338 EF-Tu.GTP.thr1-tRNA + 156 EF-Tu.GTP.thr2-tRNA + 26 EF-Tu.GTP.thr3-tRNA + 26 EF-Tu.GTP.thrU-tRNA + 52 EF-Tu.GTP.trpT-tRNA + 312 EF-Tu.GTP.tyr1-tRNA + 546 EF-Tu.GTP.val1-tRNA + 156 EF-Tu.GTP.val2-tRNA + 364 EF-Tu.GTP.val3-tRNA + 59020 mg2 + rib_ini_b2797_26 → rib_70_elo1_b2797_26_cplx | several | - | - | -
tl_elo_b2797_26_rib2 | 11778 H2O + rib_70_elo1_b2797_26_cplx → 11778 EF-G.GDP + 11778 EF-Tu.GDP + 1040 ala1_tRNA + 312 ala2_tRNA + 520 arg1_tRNA + 26 argX_tRNA + 520 asn1_tRNA + 598 asp1_tRNA + 260 cysT_tRNA + 26 fmet_tRNA + 338 gln1_tRNA + 52 gln2_tRNA + 702 glu1_tRNA + 936 gly1_tRNA + 52 glyT_tRNA + 52 glyU_tRNA + 23556 H+ + 312 hisR_tRNA + 728 ile1_tRNA + 702 leu1_tRNA + 26 leu2_tRNA + 182 leuU_tRNA + 52 leuW_tRNA + 26 leuZ_tRNA + 468 lys1_tRNA + 468 met1_tRNA + 59020 mg2 + 260 phe1_tRNA + 23556 Phosphate + 260 pro1_tRNA + 78 pro2_tRNA + 26 proL_tRNA + 78 proM_tRNA + rib_70_elo2_b2797_26_cplx + 78 ser1_tRNA + 208 ser2_tRNA + 52 ser3_tRNA + 104 serT_tRNA + 286 serV_tRNA + 338 thr1_tRNA + 156 thr2_tRNA + 26 thr3_tRNA + 26 thrU_tRNA + 52 trpT_tRNA + 312 tyr1_tRNA + 546 val1_tRNA + 156 val2_tRNA + 364 val3_tRNA | several | - | - | -
tl_elo_b2818_13_rib1 | 5746 EF-G.GTP + 286 EF-Tu.GTP.ala1-tRNA + 156 EF-Tu.GTP.ala2-tRNA + 338 EF-Tu.GTP.arg1-tRNA + 13 EF-Tu.GTP.argW-tRNA + 52 EF-Tu.GTP.argX-tRNA + 208 EF-Tu.GTP.asn1-tRNA + 299 EF-Tu.GTP.asp1-tRNA + 78 EF-Tu.GTP.cysT-tRNA + 221 EF-Tu.GTP.gln1-tRNA + 78 EF-Tu.GTP.gln2-tRNA + 442 EF-Tu.GTP.glu1-tRNA + 325 EF-Tu.GTP.gly1-tRNA + 52 EF-Tu.GTP.glyT-tRNA + 65 EF-Tu.GTP.glyU-tRNA + 182 EF-Tu.GTP.hisR-tRNA + 455 EF-Tu.GTP.ile1-tRNA + 26 EF-Tu.GTP.ile2-tRNA + 286 EF-Tu.GTP.leu1-tRNA + 143 EF-Tu.GTP.leu2-tRNA + 65 EF-Tu.GTP.leuU-tRNA + 13 EF-Tu.GTP.leuW-tRNA + 52 EF-Tu.GTP.leuZ-tRNA + 247 EF-Tu.GTP.lys1-tRNA + 104 EF-Tu.GTP.met1-tRNA + 182 EF-Tu.GTP.phe1-tRNA + 104 EF-Tu.GTP.pro1-tRNA + 13 EF-Tu.GTP.pro2-tRNA + 26 EF-Tu.GTP.proL-tRNA + 26 EF-Tu.GTP.proM-tRNA + 65 EF-Tu.GTP.ser1-tRNA + 26 EF-Tu.GTP.ser2-tRNA + 39 EF-Tu.GTP.ser3-tRNA + 52 EF-Tu.GTP.serT-tRNA + 195 EF-Tu.GTP.serV-tRNA + 91 EF-Tu.GTP.thr1-tRNA + 65 EF-Tu.GTP.thr2-tRNA + 78 EF-Tu.GTP.thr3-tRNA + 39 EF-Tu.GTP.thrU-tRNA + 13 EF-Tu.GTP.trpT-tRNA + 130 EF-Tu.GTP.tyr1-tRNA + 221 EF-Tu.GTP.val1-tRNA + 130 EF-Tu.GTP.val2-tRNA + 65 EF-Tu.GTP.val3-tRNA + 28730 mg2 + rib_ini_b2818_13 → rib_70_elo1_b2818_13_cplx | several | - | - | -
tl_elo_b2818_13_rib2 | 5733 H2O + rib_70_elo1_b2818_13_cplx → 5733 EF-G.GDP + 5733 EF-Tu.GDP + 286 ala1_tRNA + 156 ala2_tRNA + 338 arg1_tRNA + 13 argW_tRNA + 52 argX_tRNA + 208 asn1_tRNA + 299 asp1_tRNA + 78 cysT_tRNA + 13 fmet_tRNA + 221 gln1_tRNA + 78 gln2_tRNA + 442 glu1_tRNA + 325 gly1_tRNA + 52 glyT_tRNA + 52 glyU_tRNA + 11466 H+ + 182 hisR_tRNA + 455 ile1_tRNA + 26 ile2_tRNA + 286 leu1_tRNA + 143 leu2_tRNA + 65 leuU_tRNA + 13 leuW_tRNA + 52 leuZ_tRNA + 247 lys1_tRNA + 104 met1_tRNA + 28730 mg2 + 182 phe1_tRNA + 11466 Phosphate + 104 pro1_tRNA + 13 pro2_tRNA + 26 proL_tRNA + 26 proM_tRNA + rib_70_elo2_b2818_13_cplx + 65 ser1_tRNA + 26 ser2_tRNA + 39 ser3_tRNA + 52 serT_tRNA + 195 serV_tRNA + 91 thr1_tRNA + 65 thr2_tRNA + 78 thr3_tRNA + 39 thrU_tRNA + 13 trpT_tRNA + 130 tyr1_tRNA + 221 val1_tRNA + 130 val2_tRNA + 65 val3_tRNA | several | - | - | -
tl_elo_b2818_1_rib1 | 442 EF-G.GTP + 22 EF-Tu.GTP.ala1-tRNA + 12 EF-Tu.GTP.ala2-tRNA + 26 EF-Tu.GTP.arg1-tRNA + EF-Tu.GTP.argW-tRNA + 4 EF-Tu.GTP.argX-tRNA + 16 EF-Tu.GTP.asn1-tRNA + 23 EF-Tu.GTP.asp1-tRNA + 6 EF-Tu.GTP.cysT-tRNA + 17 EF-Tu.GTP.gln1-tRNA + 6 EF-Tu.GTP.gln2-tRNA + 34 EF-Tu.GTP.glu1-tRNA + 25 EF-Tu.GTP.gly1-tRNA + 4 EF-Tu.GTP.glyT-tRNA + 5 EF-Tu.GTP.glyU-tRNA + 14 EF-Tu.GTP.hisR-tRNA + 35 EF-Tu.GTP.ile1-tRNA + 2 EF-Tu.GTP.ile2-tRNA + 22 EF-Tu.GTP.leu1-tRNA + 11 EF-Tu.GTP.leu2-tRNA + 5 EF-Tu.GTP.leuU-tRNA + EF-Tu.GTP.leuW-tRNA + 4 EF-Tu.GTP.leuZ-tRNA + 19 EF-Tu.GTP.lys1-tRNA + 8 EF-Tu.GTP.met1-tRNA + 14 EF-Tu.GTP.phe1-tRNA + 8 EF-Tu.GTP.pro1-tRNA + EF-Tu.GTP.pro2-tRNA + 2 EF-Tu.GTP.proL-tRNA + 2 EF-Tu.GTP.proM-tRNA + 5 EF-Tu.GTP.ser1-tRNA + 2 EF-Tu.GTP.ser2-tRNA + 3 EF-Tu.GTP.ser3-tRNA + 4 EF-Tu.GTP.serT-tRNA + 15 EF-Tu.GTP.serV-tRNA + 7 EF-Tu.GTP.thr1-tRNA + 5 EF-Tu.GTP.thr2-tRNA + 6 EF-Tu.GTP.thr3-tRNA + 3 EF-Tu.GTP.thrU-tRNA + EF-Tu.GTP.trpT-tRNA + 10 EF-Tu.GTP.tyr1-tRNA + 17 EF-Tu.GTP.val1-tRNA + 10 EF-Tu.GTP.val2-tRNA + 5 EF-Tu.GTP.val3-tRNA + 2210 mg2 + rib_ini_b2818_1 → rib_70_elo1_b2818_1_cplx | several | - | - | -
tl_elo_b2818_1_rib2 | 441 H2O + rib_70_elo1_b2818_1_cplx → 441 EF-G.GDP + 441 EF-Tu.GDP + 22 ala1_tRNA + 12 ala2_tRNA + 26 arg1_tRNA + argW_tRNA + 4 argX_tRNA + 16 asn1_tRNA + 23 asp1_tRNA + 6 cysT_tRNA + fmet_tRNA + 17 gln1_tRNA + 6 gln2_tRNA + 34 glu1_tRNA + 25 gly1_tRNA + 4 glyT_tRNA + 4 glyU_tRNA + 882 H+ + 14 hisR_tRNA + 35 ile1_tRNA + 2 ile2_tRNA + 22 leu1_tRNA + 11 leu2_tRNA + 5 leuU_tRNA + leuW_tRNA + 4 leuZ_tRNA + 19 lys1_tRNA + 8 met1_tRNA + 2210 mg2 + 14 phe1_tRNA + 882 Phosphate + 8 pro1_tRNA + pro2_tRNA + 2 proL_tRNA + 2 proM_tRNA + rib_70_elo2_b2818_1_cplx + 5 ser1_tRNA + 2 ser2_tRNA + 3 ser3_tRNA + 4 serT_tRNA + 15 serV_tRNA + 7 thr1_tRNA + 5 thr2_tRNA + 6 thr3_tRNA + 3 thrU_tRNA + trpT_tRNA + 10 tyr1_tRNA + 17 val1_tRNA + 10 val2_tRNA + 5 val3_tRNA | several | - | - | -
tl_elo_b2818_26_rib1 | 11492 EF-G.GTP + 572 EF-Tu.GTP.ala1-tRNA + 312 EF-Tu.GTP.ala2-tRNA + 676 EF-Tu.GTP.arg1-tRNA + 26 EF-Tu.GTP.argW-tRNA + 104 EF-Tu.GTP.argX-tRNA + 416 EF-Tu.GTP.asn1-tRNA + 598 EF-Tu.GTP.asp1-tRNA + 156 EF-Tu.GTP.cysT-tRNA + 442 EF-Tu.GTP.gln1-tRNA + 156 EF-Tu.GTP.gln2-tRNA + 884 EF-Tu.GTP.glu1-tRNA + 650 EF-Tu.GTP.gly1-tRNA + 104 EF-Tu.GTP.glyT-tRNA + 130 EF-Tu.GTP.glyU-tRNA + 364 EF-Tu.GTP.hisR-tRNA + 910 EF-Tu.GTP.ile1-tRNA + 52 EF-Tu.GTP.ile2-tRNA + 572 EF-Tu.GTP.leu1-tRNA + 286 EF-Tu.GTP.leu2-tRNA + 130 EF-Tu.GTP.leuU-tRNA + 26 EF-Tu.GTP.leuW-tRNA + 104 EF-Tu.GTP.leuZ-tRNA + 494 EF-Tu.GTP.lys1-tRNA + 208 EF-Tu.GTP.met1-tRNA + 364 EF-Tu.GTP.phe1-tRNA + 208 EF-Tu.GTP.pro1-tRNA + 26 EF-Tu.GTP.pro2-tRNA + 52 EF-Tu.GTP.proL-tRNA + 52 EF-Tu.GTP.proM-tRNA + 130 EF-Tu.GTP.ser1-tRNA + 52 EF-Tu.GTP.ser2-tRNA + 78 EF-Tu.GTP.ser3-tRNA + 104 EF-Tu.GTP.serT-tRNA + 390 EF-Tu.GTP.serV-tRNA + 182 EF-Tu.GTP.thr1-tRNA + 130 EF-Tu.GTP.thr2-tRNA + 156 EF-Tu.GTP.thr3-tRNA + 78 EF-Tu.GTP.thrU-tRNA + 26 EF-Tu.GTP.trpT-tRNA + 260 EF-Tu.GTP.tyr1-tRNA + 442 EF-Tu.GTP.val1-tRNA + 260 EF-Tu.GTP.val2-tRNA + 130 EF-Tu.GTP.val3-tRNA + 57460 mg2 + rib_ini_b2818_26 → rib_70_elo1_b2818_26_cplx | several | - | - | -
tl_elo_b2818_26_rib2 | 11466 H2O + rib_70_elo1_b2818_26_cplx → 11466 EF-G.GDP + 11466 EF-Tu.GDP + 572 ala1_tRNA + 312 ala2_tRNA + 676 arg1_tRNA + 26 argW_tRNA + 104 argX_tRNA + 416 asn1_tRNA + 598 asp1_tRNA + 156 cysT_tRNA + 26 fmet_tRNA + 442 gln1_tRNA + 156 gln2_tRNA + 884 glu1_tRNA + 650 gly1_tRNA + 104 glyT_tRNA + 104 glyU_tRNA + 22932 H+ + 364 hisR_tRNA + 910 ile1_tRNA + 52 ile2_tRNA + 572 leu1_tRNA + 286 leu2_tRNA + 130 leuU_tRNA + 26 leuW_tRNA + 104 leuZ_tRNA + 494 lys1_tRNA + 208 met1_tRNA + 57460 mg2 + 364 phe1_tRNA + 22932 Phosphate + 208 pro1_tRNA + 26 pro2_tRNA + 52 proL_tRNA + 52 proM_tRNA + rib_70_elo2_b2818_26_cplx + 130 ser1_tRNA + 52 ser2_tRNA + 78 ser3_tRNA + 104 serT_tRNA + 390 serV_tRNA + 182 thr1_tRNA + 130 thr2_tRNA + 156 thr3_tRNA + 78 thrU_tRNA + 26 trpT_tRNA + 260 tyr1_tRNA + 442 val1_tRNA + 260 val2_tRNA + 130 val3_tRNA | several | - | - | -
tl_elo_b2838_12_rib1 | 5028 EF-G.GTP + 324 EF-Tu.GTP.ala1-tRNA + 120 EF-Tu.GTP.ala2-tRNA + 252 EF-Tu.GTP.arg1-tRNA + 48 EF-Tu.GTP.argX-tRNA + 156 EF-Tu.GTP.asn1-tRNA + 276 EF-Tu.GTP.asp1-tRNA + 48 EF-Tu.GTP.cysT-tRNA + 216 EF-Tu.GTP.gln1-tRNA + 108 EF-Tu.GTP.gln2-tRNA + 312 EF-Tu.GTP.glu1-tRNA + 336 EF-Tu.GTP.gly1-tRNA + 36 EF-Tu.GTP.glyT-tRNA + 84 EF-Tu.GTP.glyU-tRNA + 240 EF-Tu.GTP.hisR-tRNA + 228 EF-Tu.GTP.ile1-tRNA + 24 EF-Tu.GTP.ile2-tRNA + 288 EF-Tu.GTP.leu1-tRNA + 96 EF-Tu.GTP.leu2-tRNA + 60 EF-Tu.GTP.leuU-tRNA + 84 EF-Tu.GTP.leuZ-tRNA + 96 EF-Tu.GTP.lys1-tRNA + 96 EF-Tu.GTP.met1-tRNA + 144 EF-Tu.GTP.phe1-tRNA + 108 EF-Tu.GTP.pro1-tRNA + 24 EF-Tu.GTP.pro2-tRNA + 36 EF-Tu.GTP.proL-tRNA + 48 EF-Tu.GTP.proM-tRNA + 36 EF-Tu.GTP.ser1-tRNA + 72 EF-Tu.GTP.ser2-tRNA + 36 EF-Tu.GTP.ser3-tRNA + 36 EF-Tu.GTP.serT-tRNA + 108 EF-Tu.GTP.serV-tRNA + 132 EF-Tu.GTP.thr1-tRNA + 12 EF-Tu.GTP.thr2-tRNA + 48 EF-Tu.GTP.thr3-tRNA + 12 EF-Tu.GTP.thrU-tRNA + 48 EF-Tu.GTP.trpT-tRNA + 144 EF-Tu.GTP.tyr1-tRNA + 216 EF-Tu.GTP.val1-tRNA + 108 EF-Tu.GTP.val2-tRNA + 132 EF-Tu.GTP.val3-tRNA + 25140 mg2 + rib_ini_b2838_12 → rib_70_elo1_b2838_12_cplx | several | - | - | -
tl_elo_b2838_12_rib2 | 5016 H2O + rib_70_elo1_b2838_12_cplx → 5016 EF-G.GDP + 5016 EF-Tu.GDP + 324 ala1_tRNA + 120 ala2_tRNA + 252 arg1_tRNA + 48 argX_tRNA + 156 asn1_tRNA + 276 asp1_tRNA + 48 cysT_tRNA + 12 fmet_tRNA + 216 gln1_tRNA + 108 gln2_tRNA + 312 glu1_tRNA + 336 gly1_tRNA + 36 glyT_tRNA + 84 glyU_tRNA + 10032 H+ + 240 hisR_tRNA + 228 ile1_tRNA + 24 ile2_tRNA + 288 leu1_tRNA + 96 leu2_tRNA + 48 leuU_tRNA + 84 leuZ_tRNA + 96 lys1_tRNA + 96 met1_tRNA + 25140 mg2 + 144 phe1_tRNA + 10032 Phosphate + 108 pro1_tRNA + 24 pro2_tRNA + 36 proL_tRNA + 48 proM_tRNA + rib_70_elo2_b2838_12_cplx + 36 ser1_tRNA + 72 ser2_tRNA + 36 ser3_tRNA + 36 serT_tRNA + 108 serV_tRNA + 132 thr1_tRNA + 12 thr2_tRNA + 48 thr3_tRNA + 12 thrU_tRNA + 48 trpT_tRNA + 144 tyr1_tRNA + 216 val1_tRNA + 108 val2_tRNA + 132 val3_tRNA | several | - | - | -
tl_elo_b2838_1_rib1 | 419 EF-G.GTP + 27 EF-Tu.GTP.ala1-tRNA + 10 EF-Tu.GTP.ala2-tRNA + 21 EF-Tu.GTP.arg1-tRNA + 4 EF-Tu.GTP.argX-tRNA + 13 EF-Tu.GTP.asn1-tRNA + 23 EF-Tu.GTP.asp1-tRNA + 4 EF-Tu.GTP.cysT-tRNA + 18 EF-Tu.GTP.gln1-tRNA + 9 EF-Tu.GTP.gln2-tRNA + 26 EF-Tu.GTP.glu1-tRNA + 28 EF-Tu.GTP.gly1-tRNA + 3 EF-Tu.GTP.glyT-tRNA + 7 EF-Tu.GTP.glyU-tRNA + 20 EF-Tu.GTP.hisR-tRNA + 19 EF-Tu.GTP.ile1-tRNA + 2 EF-Tu.GTP.ile2-tRNA + 24 EF-Tu.GTP.leu1-tRNA + 8 EF-Tu.GTP.leu2-tRNA + 5 EF-Tu.GTP.leuU-tRNA + 7 EF-Tu.GTP.leuZ-tRNA + 8 EF-Tu.GTP.lys1-tRNA + 8 EF-Tu.GTP.met1-tRNA + 12 EF-Tu.GTP.phe1-tRNA + 9 EF-Tu.GTP.pro1-tRNA + 2 EF-Tu.GTP.pro2-tRNA + 3 EF-Tu.GTP.proL-tRNA + 4 EF-Tu.GTP.proM-tRNA + 3 EF-Tu.GTP.ser1-tRNA + 6 EF-Tu.GTP.ser2-tRNA + 3 EF-Tu.GTP.ser3-tRNA + 3 EF-Tu.GTP.serT-tRNA + 9 EF-Tu.GTP.serV-tRNA + 11 EF-Tu.GTP.thr1-tRNA + EF-Tu.GTP.thr2-tRNA + 4 EF-Tu.GTP.thr3-tRNA + EF-Tu.GTP.thrU-tRNA + 4 EF-Tu.GTP.trpT-tRNA + 12 EF-Tu.GTP.tyr1-tRNA + 18 EF-Tu.GTP.val1-tRNA + 9 EF-Tu.GTP.val2-tRNA + 11 EF-Tu.GTP.val3-tRNA + 2095 mg2 + rib_ini_b2838_1 → rib_70_elo1_b2838_1_cplx | several | - | - | -
tl_elo_b2838_1_rib2 | 418 H2O + rib_70_elo1_b2838_1_cplx → 418 EF-G.GDP + 418 EF-Tu.GDP + 27 ala1_tRNA + 10 ala2_tRNA + 21 arg1_tRNA + 4 argX_tRNA + 13 asn1_tRNA + 23 asp1_tRNA + 4 cysT_tRNA + fmet_tRNA + 18 gln1_tRNA + 9 gln2_tRNA + 26 glu1_tRNA + 28 gly1_tRNA + 3 glyT_tRNA + 7 glyU_tRNA + 836 H+ + 20 hisR_tRNA + 19 ile1_tRNA + 2 ile2_tRNA + 24 leu1_tRNA + 8 leu2_tRNA + 4 leuU_tRNA + 7 leuZ_tRNA + 8 lys1_tRNA + 8 met1_tRNA + 2095 mg2 + 12 phe1_tRNA + 836 Phosphate + 9 pro1_tRNA + 2 pro2_tRNA + 3 proL_tRNA + 4 proM_tRNA + rib_70_elo2_b2838_1_cplx + 3 ser1_tRNA + 6 ser2_tRNA + 3 ser3_tRNA + 3 serT_tRNA + 9 serV_tRNA + 11 thr1_tRNA + thr2_tRNA + 4 thr3_tRNA + thrU_tRNA + 4 trpT_tRNA + 12 tyr1_tRNA + 18 val1_tRNA + 9 val2_tRNA + 11 val3_tRNA | several | - | - | -
tl_elo_b2838_24_rib1 | 10056 EF-G.GTP + 648 EF-Tu.GTP.ala1-tRNA + 240 EF-Tu.GTP.ala2-tRNA + 504 EF-Tu.GTP.arg1-tRNA + 96 EF-Tu.GTP.argX-tRNA + 312 EF-Tu.GTP.asn1-tRNA + 552 EF-Tu.GTP.asp1-tRNA + 96 EF-Tu.GTP.cysT-tRNA + 432 EF-Tu.GTP.gln1-tRNA + 216 EF-Tu.GTP.gln2-tRNA + 624 EF-Tu.GTP.glu1-tRNA + 672 EF-Tu.GTP.gly1-tRNA + 72 EF-Tu.GTP.glyT-tRNA + 168 EF-Tu.GTP.glyU-tRNA + 480 EF-Tu.GTP.hisR-tRNA + 456 EF-Tu.GTP.ile1-tRNA + 48 EF-Tu.GTP.ile2-tRNA + 576 EF-Tu.GTP.leu1-tRNA + 192 EF-Tu.GTP.leu2-tRNA + 120 EF-Tu.GTP.leuU-tRNA + 168 EF-Tu.GTP.leuZ-tRNA + 192 EF-Tu.GTP.lys1-tRNA + 192 EF-Tu.GTP.met1-tRNA + 288 EF-Tu.GTP.phe1-tRNA + 216 EF-Tu.GTP.pro1-tRNA + 48 EF-Tu.GTP.pro2-tRNA + 72 EF-Tu.GTP.proL-tRNA + 96 EF-Tu.GTP.proM-tRNA + 72 EF-Tu.GTP.ser1-tRNA + 144 EF-Tu.GTP.ser2-tRNA + 72 EF-Tu.GTP.ser3-tRNA + 72 EF-Tu.GTP.serT-tRNA + 216 EF-Tu.GTP.serV-tRNA + 264 EF-Tu.GTP.thr1-tRNA + 24 EF-Tu.GTP.thr2-tRNA + 96 EF-Tu.GTP.thr3-tRNA + 24 EF-Tu.GTP.thrU-tRNA + 96 EF-Tu.GTP.trpT-tRNA + 288 EF-Tu.GTP.tyr1-tRNA + 432 EF-Tu.GTP.val1-tRNA + 216 EF-Tu.GTP.val2-tRNA + 264 EF-Tu.GTP.val3-tRNA + 50280 mg2 + rib_ini_b2838_24 → rib_70_elo1_b2838_24_cplx | several | - | - | -
tl_elo_b2838_24_rib2 | 10032 H2O + rib_70_elo1_b2838_24_cplx → 10032 EF-G.GDP + 10032 EF-Tu.GDP + 648 ala1_tRNA + 240 ala2_tRNA + 504 arg1_tRNA + 96 argX_tRNA + 312 asn1_tRNA + 552 asp1_tRNA + 96 cysT_tRNA + 24 fmet_tRNA + 432 gln1_tRNA + 216 gln2_tRNA + 624 glu1_tRNA + 672 gly1_tRNA + 72 glyT_tRNA + 168 glyU_tRNA + 20064 H+ + 480 hisR_tRNA + 456 ile1_tRNA + 48 ile2_tRNA + 576 leu1_tRNA + 192 leu2_tRNA + 96 leuU_tRNA + 168 leuZ_tRNA + 192 lys1_tRNA + 192 met1_tRNA + 50280 mg2 + 288 phe1_tRNA + 20064 Phosphate + 216 pro1_tRNA + 48 pro2_tRNA + 72 proL_tRNA + 96 proM_tRNA + rib_70_elo2_b2838_24_cplx + 72 ser1_tRNA + 144 ser2_tRNA + 72 ser3_tRNA + 72 serT_tRNA + 216 serV_tRNA + 264 thr1_tRNA + 24 thr2_tRNA + 96 thr3_tRNA + 24 thrU_tRNA + 96 trpT_tRNA + 288 tyr1_tRNA + 432 val1_tRNA + 216 val2_tRNA + 264 val3_tRNA | several | - | - | -
tl_elo_b2874_18_rib1 | 5562 EF-G.GTP + 450 EF-Tu.GTP.ala1-tRNA + 234 EF-Tu.GTP.ala2-tRNA + 198 EF-Tu.GTP.arg1-tRNA + 18 EF-Tu.GTP.argU-tRNA + 18 EF-Tu.GTP.argX-tRNA + 180 EF-Tu.GTP.asn1-tRNA + 270 EF-Tu.GTP.asp1-tRNA + 36 EF-Tu.GTP.cysT-tRNA + 180 EF-Tu.GTP.gln1-tRNA + 72 EF-Tu.GTP.gln2-tRNA + 432 EF-Tu.GTP.glu1-tRNA + 414 EF-Tu.GTP.gly1-tRNA + 36 EF-Tu.GTP.glyT-tRNA + 72 EF-Tu.GTP.glyU-tRNA + 90 EF-Tu.GTP.hisR-tRNA + 414 EF-Tu.GTP.ile1-tRNA + 270 EF-Tu.GTP.leu1-tRNA + 18 EF-Tu.GTP.leu2-tRNA + 72 EF-Tu.GTP.leuU-tRNA + 18 EF-Tu.GTP.leuW-tRNA + 90 EF-Tu.GTP.leuZ-tRNA + 360 EF-Tu.GTP.lys1-tRNA + 126 EF-Tu.GTP.met1-tRNA + 144 EF-Tu.GTP.phe1-tRNA + 108 EF-Tu.GTP.pro1-tRNA + 54 EF-Tu.GTP.pro2-tRNA + 36 EF-Tu.GTP.proM-tRNA + 90 EF-Tu.GTP.ser2-tRNA + 72 EF-Tu.GTP.ser3-tRNA + 18 EF-Tu.GTP.serT-tRNA + 108 EF-Tu.GTP.serV-tRNA + 72 EF-Tu.GTP.thr1-tRNA + 108 EF-Tu.GTP.thr2-tRNA + 54 EF-Tu.GTP.thr3-tRNA + 36 EF-Tu.GTP.thrU-tRNA + 36 EF-Tu.GTP.trpT-tRNA + 72 EF-Tu.GTP.tyr1-tRNA + 198 EF-Tu.GTP.val1-tRNA + 72 EF-Tu.GTP.val2-tRNA + 216 EF-Tu.GTP.val3-tRNA + 27810 mg2 + rib_ini_b2874_18 → rib_70_elo1_b2874_18_cplx | several | - | - | -
tl_elo_b2874_18_rib2 | 5544 H2O + rib_70_elo1_b2874_18_cplx → 5544 EF-G.GDP + 5544 EF-Tu.GDP + 450 ala1_tRNA + 234 ala2_tRNA + 198 arg1_tRNA + 18 argU_tRNA + 18 argX_tRNA + 180 asn1_tRNA + 270 asp1_tRNA + 36 cysT_tRNA + 18 fmet_tRNA + 162 gln1_tRNA + 72 gln2_tRNA + 432 glu1_tRNA + 414 gly1_tRNA + 36 glyT_tRNA + 72 glyU_tRNA + 11088 H+ + 90 hisR_tRNA + 414 ile1_tRNA + 270 leu1_tRNA + 18 leu2_tRNA + 72 leuU_tRNA + 18 leuW_tRNA + 90 leuZ_tRNA + 360 lys1_tRNA + 126 met1_tRNA + 27810 mg2 + 144 phe1_tRNA + 11088 Phosphate + 108 pro1_tRNA + 54 pro2_tRNA + 36 proM_tRNA + rib_70_elo2_b2874_18_cplx + 90 ser2_tRNA + 72 ser3_tRNA + 18 serT_tRNA + 108 serV_tRNA + 72 thr1_tRNA + 108 thr2_tRNA + 54 thr3_tRNA + 36 thrU_tRNA + 36 trpT_tRNA + 72 tyr1_tRNA + 198 val1_tRNA + 72 val2_tRNA + 216 val3_tRNA | several | - | - | -
tl_elo_b2874_1_rib1 | 309 EF-G.GTP + 25 EF-Tu.GTP.ala1-tRNA + 13 EF-Tu.GTP.ala2-tRNA + 11 EF-Tu.GTP.arg1-tRNA + EF-Tu.GTP.argU-tRNA + EF-Tu.GTP.argX-tRNA + 10 EF-Tu.GTP.asn1-tRNA + 15 EF-Tu.GTP.asp1-tRNA + 2 EF-Tu.GTP.cysT-tRNA + 10 EF-Tu.GTP.gln1-tRNA + 4 EF-Tu.GTP.gln2-tRNA + 24 EF-Tu.GTP.glu1-tRNA + 23 EF-Tu.GTP.gly1-tRNA + 2 EF-Tu.GTP.glyT-tRNA + 4 EF-Tu.GTP.glyU-tRNA + 5 EF-Tu.GTP.hisR-tRNA + 23 EF-Tu.GTP.ile1-tRNA + 15 EF-Tu.GTP.leu1-tRNA + EF-Tu.GTP.leu2-tRNA + 4 EF-Tu.GTP.leuU-tRNA + EF-Tu.GTP.leuW-tRNA + 5 EF-Tu.GTP.leuZ-tRNA + 20 EF-Tu.GTP.lys1-tRNA + 7 EF-Tu.GTP.met1-tRNA + 8 EF-Tu.GTP.phe1-tRNA + 6 EF-Tu.GTP.pro1-tRNA + 3 EF-Tu.GTP.pro2-tRNA + 2 EF-Tu.GTP.proM-tRNA + 5 EF-Tu.GTP.ser2-tRNA + 4 EF-Tu.GTP.ser3-tRNA + EF-Tu.GTP.serT-tRNA + 6 EF-Tu.GTP.serV-tRNA + 4 EF-Tu.GTP.thr1-tRNA + 6 EF-Tu.GTP.thr2-tRNA + 3 EF-Tu.GTP.thr3-tRNA + 2 EF-Tu.GTP.thrU-tRNA + 2 EF-Tu.GTP.trpT-tRNA + 4 EF-Tu.GTP.tyr1-tRNA + 11 EF-Tu.GTP.val1-tRNA + 4 EF-Tu.GTP.val2-tRNA + 12 EF-Tu.GTP.val3-tRNA + 1545 mg2 + rib_ini_b2874_1 → rib_70_elo1_b2874_1_cplx | several | - | - | -
tl_elo_b2874_1_rib2 | 308 H2O + rib_70_elo1_b2874_1_cplx → 308 EF-G.GDP + 308 EF-Tu.GDP + 25 ala1_tRNA + 13 ala2_tRNA + 11 arg1_tRNA + argU_tRNA + argX_tRNA + 10 asn1_tRNA + 15 asp1_tRNA + 2 cysT_tRNA + fmet_tRNA + 9 gln1_tRNA + 4 gln2_tRNA + 24 glu1_tRNA + 23 gly1_tRNA + 2 glyT_tRNA + 4 glyU_tRNA + 616 H+ + 5 hisR_tRNA + 23 ile1_tRNA + 15 leu1_tRNA + leu2_tRNA + 4 leuU_tRNA + leuW_tRNA + 5 leuZ_tRNA + 20 lys1_tRNA + 7 met1_tRNA + 1545 mg2 + 8 phe1_tRNA + 616 Phosphate + 6 pro1_tRNA + 3 pro2_tRNA + 2 proM_tRNA + rib_70_elo2_b2874_1_cplx + 5 ser2_tRNA + 4 ser3_tRNA + serT_tRNA + 6 serV_tRNA + 4 thr1_tRNA + 6 thr2_tRNA + 3 thr3_tRNA + 2 thrU_tRNA + 2 trpT_tRNA + 4 tyr1_tRNA + 11 val1_tRNA + 4 val2_tRNA + 12 val3_tRNA | several | - | - | -
tl_elo_b2874_9_rib1 | 2781 EF-G.GTP + 225 EF-Tu.GTP.ala1-tRNA + 117 EF-Tu.GTP.ala2-tRNA + 99 EF-Tu.GTP.arg1-tRNA + 9 EF-Tu.GTP.argU-tRNA + 9 EF-Tu.GTP.argX-tRNA + 90 EF-Tu.GTP.asn1-tRNA + 135 EF-Tu.GTP.asp1-tRNA + 18 EF-Tu.GTP.cysT-tRNA + 90 EF-Tu.GTP.gln1-tRNA + 36 EF-Tu.GTP.gln2-tRNA + 216 EF-Tu.GTP.glu1-tRNA + 207 EF-Tu.GTP.gly1-tRNA + 18 EF-Tu.GTP.glyT-tRNA + 36 EF-Tu.GTP.glyU-tRNA + 45 EF-Tu.GTP.hisR-tRNA + 207 EF-Tu.GTP.ile1-tRNA + 135 EF-Tu.GTP.leu1-tRNA + 9 EF-Tu.GTP.leu2-tRNA + 36 EF-Tu.GTP.leuU-tRNA + 9 EF-Tu.GTP.leuW-tRNA + 45 EF-Tu.GTP.leuZ-tRNA + 180 EF-Tu.GTP.lys1-tRNA + 63 EF-Tu.GTP.met1-tRNA + 72 EF-Tu.GTP.phe1-tRNA + 54 EF-Tu.GTP.pro1-tRNA + 27 EF-Tu.GTP.pro2-tRNA + 18 EF-Tu.GTP.proM-tRNA + 45 EF-Tu.GTP.ser2-tRNA + 36 EF-Tu.GTP.ser3-tRNA + 9 EF-Tu.GTP.serT-tRNA + 54 EF-Tu.GTP.serV-tRNA + 36 EF-Tu.GTP.thr1-tRNA + 54 EF-Tu.GTP.thr2-tRNA + 27 EF-Tu.GTP.thr3-tRNA + 18 EF-Tu.GTP.thrU-tRNA + 18 EF-Tu.GTP.trpT-tRNA + 36 EF-Tu.GTP.tyr1-tRNA + 99 EF-Tu.GTP.val1-tRNA + 36 EF-Tu.GTP.val2-tRNA + 108 EF-Tu.GTP.val3-tRNA + 13905 mg2 + rib_ini_b2874_9 → rib_70_elo1_b2874_9_cplx | several | - | - | -
tl_elo_b2874_9_rib2 | 2772 H2O + rib_70_elo1_b2874_9_cplx → 2772 EF-G.GDP + 2772 EF-Tu.GDP + 225 ala1_tRNA + 117 ala2_tRNA + 99 arg1_tRNA + 9 argU_tRNA + 9 argX_tRNA + 90 asn1_tRNA + 135 asp1_tRNA + 18 cysT_tRNA + 9 fmet_tRNA + 81 gln1_tRNA + 36 gln2_tRNA + 216 glu1_tRNA + 207 gly1_tRNA + 18 glyT_tRNA + 36 glyU_tRNA + 5544 H+ + 45 hisR_tRNA + 207 ile1_tRNA + 135 leu1_tRNA + 9 leu2_tRNA + 36 leuU_tRNA + 9 leuW_tRNA + 45 leuZ_tRNA + 180 lys1_tRNA + 63 met1_tRNA + 13905 mg2 + 72 phe1_tRNA + 5544 Phosphate + 54 pro1_tRNA + 27 pro2_tRNA + 18 proM_tRNA + rib_70_elo2_b2874_9_cplx + 45 ser2_tRNA + 36 ser3_tRNA + 9 serT_tRNA + 54 serV_tRNA + 36 thr1_tRNA + 54 thr2_tRNA + 27 thr3_tRNA + 18 thrU_tRNA + 18 trpT_tRNA + 36 tyr1_tRNA + 99 val1_tRNA + 36 val2_tRNA + 108 val3_tRNA | several | - | - | -
tl_elo_b2890_14_rib1 | 7056 EF-G.GTP + 490 EF-Tu.GTP.ala1-tRNA + 70 EF-Tu.GTP.ala2-tRNA + 532 EF-Tu.GTP.arg1-tRNA + 294 EF-Tu.GTP.asn1-tRNA + 532 EF-Tu.GTP.asp1-tRNA + 14 EF-Tu.GTP.cysT-tRNA + 210 EF-Tu.GTP.gln1-tRNA + 42 EF-Tu.GTP.gln2-tRNA + 644 EF-Tu.GTP.glu1-tRNA + 462 EF-Tu.GTP.gly1-tRNA + 14 EF-Tu.GTP.glyT-tRNA + 14 EF-Tu.GTP.glyU-tRNA + 168 EF-Tu.GTP.hisR-tRNA + 434 EF-Tu.GTP.ile1-tRNA + 462 EF-Tu.GTP.leu1-tRNA + 42 EF-Tu.GTP.leu2-tRNA + 154 EF-Tu.GTP.leuU-tRNA + 14 EF-Tu.GTP.leuZ-tRNA + 336 EF-Tu.GTP.lys1-tRNA + 238 EF-Tu.GTP.met1-tRNA + 406 EF-Tu.GTP.phe1-tRNA + 238 EF-Tu.GTP.pro1-tRNA + 14 EF-Tu.GTP.pro2-tRNA + 14 EF-Tu.GTP.proM-tRNA + 42 EF-Tu.GTP.ser1-tRNA + 112 EF-Tu.GTP.ser2-tRNA + 28 EF-Tu.GTP.ser3-tRNA + 42 EF-Tu.GTP.serV-tRNA + 266 EF-Tu.GTP.thr1-tRNA + 28 EF-Tu.GTP.thr2-tRNA + 56 EF-Tu.GTP.thr3-tRNA + 28 EF-Tu.GTP.thrU-tRNA + 28 EF-Tu.GTP.trpT-tRNA + 196 EF-Tu.GTP.tyr1-tRNA + 168 EF-Tu.GTP.val1-tRNA + 42 EF-Tu.GTP.val2-tRNA + 182 EF-Tu.GTP.val3-tRNA + 35280 mg2 + rib_ini_b2890_14 → rib_70_elo1_b2890_14_cplx | several | - | - | -
tl_elo_b2890_14_rib2 | 7042 H2O + rib_70_elo1_b2890_14_cplx → 7042 EF-G.GDP + 7042 EF-Tu.GDP + 490 ala1_tRNA + 70 ala2_tRNA + 532 arg1_tRNA + 294 asn1_tRNA + 532 asp1_tRNA + 14 cysT_tRNA + 14 fmet_tRNA + 210 gln1_tRNA + 42 gln2_tRNA + 644 glu1_tRNA + 462 gly1_tRNA + 14 glyT_tRNA + 14 glyU_tRNA + 14084 H+ + 168 hisR_tRNA + 434 ile1_tRNA + 462 leu1_tRNA + 42 leu2_tRNA + 154 leuU_tRNA + 14 leuZ_tRNA + 322 lys1_tRNA + 238 met1_tRNA + 35280 mg2 + 406 phe1_tRNA + 14084 Phosphate + 238 pro1_tRNA + 14 pro2_tRNA + 14 proM_tRNA + rib_70_elo2_b2890_14_cplx + 42 ser1_tRNA + 112 ser2_tRNA + 28 ser3_tRNA + 42 serV_tRNA + 266 thr1_tRNA + 28 thr2_tRNA + 56 thr3_tRNA + 28 thrU_tRNA + 28 trpT_tRNA + 196 tyr1_tRNA + 168 val1_tRNA + 42 val2_tRNA + 182 val3_tRNA | several | - | - | -
tl_elo_b2890_1_rib1 | 504 EF-G.GTP + 35 EF-Tu.GTP.ala1-tRNA + 5 EF-Tu.GTP.ala2-tRNA + 38 EF-Tu.GTP.arg1-tRNA + 21 EF-Tu.GTP.asn1-tRNA + 38 EF-Tu.GTP.asp1-tRNA + EF-Tu.GTP.cysT-tRNA + 15 EF-Tu.GTP.gln1-tRNA + 3 EF-Tu.GTP.gln2-tRNA + 46 EF-Tu.GTP.glu1-tRNA + 33 EF-Tu.GTP.gly1-tRNA + EF-Tu.GTP.glyT-tRNA + EF-Tu.GTP.glyU-tRNA + 12 EF-Tu.GTP.hisR-tRNA + 31 EF-Tu.GTP.ile1-tRNA + 33 EF-Tu.GTP.leu1-tRNA + 3 EF-Tu.GTP.leu2-tRNA + 11 EF-Tu.GTP.leuU-tRNA + EF-Tu.GTP.leuZ-tRNA + 24 EF-Tu.GTP.lys1-tRNA + 17 EF-Tu.GTP.met1-tRNA + 29 EF-Tu.GTP.phe1-tRNA + 17 EF-Tu.GTP.pro1-tRNA + EF-Tu.GTP.pro2-tRNA + EF-Tu.GTP.proM-tRNA + 3 EF-Tu.GTP.ser1-tRNA + 8 EF-Tu.GTP.ser2-tRNA + 2 EF-Tu.GTP.ser3-tRNA + 3 EF-Tu.GTP.serV-tRNA + 19 EF-Tu.GTP.thr1-tRNA + 2 EF-Tu.GTP.thr2-tRNA + 4 EF-Tu.GTP.thr3-tRNA + 2 EF-Tu.GTP.thrU-tRNA + 2 EF-Tu.GTP.trpT-tRNA + 14 EF-Tu.GTP.tyr1-tRNA + 12 EF-Tu.GTP.val1-tRNA + 3 EF-Tu.GTP.val2-tRNA + 13 EF-Tu.GTP.val3-tRNA + 2520 mg2 + rib_ini_b2890_1 → rib_70_elo1_b2890_1_cplx | several | - | - | -
tl_elo_b2890_1_rib2 | 503 H2O + rib_70_elo1_b2890_1_cplx → 503 EF-G.GDP + 503 EF-Tu.GDP + 35 ala1_tRNA + 5 ala2_tRNA + 38 arg1_tRNA + 21 asn1_tRNA + 38 asp1_tRNA + cysT_tRNA + fmet_tRNA + 15 gln1_tRNA + 3 gln2_tRNA + 46 glu1_tRNA + 33 gly1_tRNA + glyT_tRNA + glyU_tRNA + 1006 H+ + 12 hisR_tRNA + 31 ile1_tRNA + 33 leu1_tRNA + 3 leu2_tRNA + 11 leuU_tRNA + leuZ_tRNA + 23 lys1_tRNA + 17 met1_tRNA + 2520 mg2 + 29 phe1_tRNA + 1006 Phosphate + 17 pro1_tRNA + pro2_tRNA + proM_tRNA + rib_70_elo2_b2890_1_cplx + 3 ser1_tRNA + 8 ser2_tRNA + 2 ser3_tRNA + 3 serV_tRNA + 19 thr1_tRNA + 2 thr2_tRNA + 4 thr3_tRNA + 2 thrU_tRNA + 2 trpT_tRNA + 14 tyr1_tRNA + 12 val1_tRNA + 3 val2_tRNA + 13 val3_tRNA | several | - | - | -
tl_elo_b2890_29_rib1 | 14616 EF-G.GTP + 1015 EF-Tu.GTP.ala1-tRNA + 145 EF-Tu.GTP.ala2-tRNA + 1102 EF-Tu.GTP.arg1-tRNA + 609 EF-Tu.GTP.asn1-tRNA + 1102 EF-Tu.GTP.asp1-tRNA + 29 EF-Tu.GTP.cysT-tRNA + 435 EF-Tu.GTP.gln1-tRNA + 87 EF-Tu.GTP.gln2-tRNA + 1334 EF-Tu.GTP.glu1-tRNA + 957 EF-Tu.GTP.gly1-tRNA + 29 EF-Tu.GTP.glyT-tRNA + 29 EF-Tu.GTP.glyU-tRNA + 348 EF-Tu.GTP.hisR-tRNA + 899 EF-Tu.GTP.ile1-tRNA + 957 EF-Tu.GTP.leu1-tRNA + 87 EF-Tu.GTP.leu2-tRNA + 319 EF-Tu.GTP.leuU-tRNA + 29 EF-Tu.GTP.leuZ-tRNA + 696 EF-Tu.GTP.lys1-tRNA + 493 EF-Tu.GTP.met1-tRNA + 841 EF-Tu.GTP.phe1-tRNA + 493 EF-Tu.GTP.pro1-tRNA + 29 EF-Tu.GTP.pro2-tRNA + 29 EF-Tu.GTP.proM-tRNA + 87 EF-Tu.GTP.ser1-tRNA + 232 EF-Tu.GTP.ser2-tRNA + 58 EF-Tu.GTP.ser3-tRNA + 87 EF-Tu.GTP.serV-tRNA + 551 EF-Tu.GTP.thr1-tRNA + 58 EF-Tu.GTP.thr2-tRNA + 116 EF-Tu.GTP.thr3-tRNA + 58 EF-Tu.GTP.thrU-tRNA + 58 EF-Tu.GTP.trpT-tRNA + 406 EF-Tu.GTP.tyr1-tRNA + 348 EF-Tu.GTP.val1-tRNA + 87 EF-Tu.GTP.val2-tRNA + 377 EF-Tu.GTP.val3-tRNA + 73080 mg2 + rib_ini_b2890_29 → rib_70_elo1_b2890_29_cplx | several | - | - | -
tl_elo_b2890_29_rib2 | 14587 H2O + rib_70_elo1_b2890_29_cplx → 14587 EF-G.GDP + 14587 EF-Tu.GDP + 1015 ala1_tRNA + 145 ala2_tRNA + 1102 arg1_tRNA + 609 asn1_tRNA + 1102 asp1_tRNA + 29 cysT_tRNA + 29 fmet_tRNA + 435 gln1_tRNA + 87 gln2_tRNA + 1334 glu1_tRNA + 957 gly1_tRNA + 29 glyT_tRNA + 29 glyU_tRNA + 29174 H+ + 348 hisR_tRNA + 899 ile1_tRNA + 957 leu1_tRNA + 87 leu2_tRNA + 319 leuU_tRNA + 29 leuZ_tRNA + 667 lys1_tRNA + 493 met1_tRNA + 73080 mg2 + 841 phe1_tRNA + 29174 Phosphate + 493 pro1_tRNA + 29 pro2_tRNA + 29 proM_tRNA + rib_70_elo2_b2890_29_cplx + 87 ser1_tRNA + 232 ser2_tRNA + 58 ser3_tRNA + 87 serV_tRNA + 551 thr1_tRNA + 58 thr2_tRNA + 116 thr3_tRNA + 58 thrU_tRNA + 58 trpT_tRNA + 406 tyr1_tRNA + 348 val1_tRNA + 87 val2_tRNA + 377 val3_tRNA | several | - | - | -
tl_elo_b2891_10_rib1 | 3640 EF-G.GTP + 200 EF-Tu.GTP.ala1-tRNA + 90 EF-Tu.GTP.ala2-tRNA + 240 EF-Tu.GTP.arg1-tRNA + 10 EF-Tu.GTP.argW-tRNA + 130 EF-Tu.GTP.asn1-tRNA + 320 EF-Tu.GTP.asp1-tRNA + 20 EF-Tu.GTP.cysT-tRNA + 170 EF-Tu.GTP.gln1-tRNA + 20 EF-Tu.GTP.gln2-tRNA + 400 EF-Tu.GTP.glu1-tRNA + 190 EF-Tu.GTP.gly1-tRNA + 60 EF-Tu.GTP.glyU-tRNA + 50 EF-Tu.GTP.hisR-tRNA + 190 EF-Tu.GTP.ile1-tRNA + 170 EF-Tu.GTP.leu1-tRNA + 10 EF-Tu.GTP.leu2-tRNA + 110 EF-Tu.GTP.leuU-tRNA + 10 EF-Tu.GTP.leuZ-tRNA + 200 EF-Tu.GTP.lys1-tRNA + 80 EF-Tu.GTP.met1-tRNA + 90 EF-Tu.GTP.phe1-tRNA + 60 EF-Tu.GTP.pro1-tRNA + 10 EF-Tu.GTP.proL-tRNA + 110 EF-Tu.GTP.ser1-tRNA + 50 EF-Tu.GTP.ser2-tRNA + 30 EF-Tu.GTP.ser3-tRNA + 70 EF-Tu.GTP.serV-tRNA + 90 EF-Tu.GTP.thr1-tRNA + 10 EF-Tu.GTP.thr2-tRNA + 60 EF-Tu.GTP.thr3-tRNA + 10 EF-Tu.GTP.thrU-tRNA + 50 EF-Tu.GTP.trpT-tRNA + 110 EF-Tu.GTP.tyr1-tRNA + 100 EF-Tu.GTP.val1-tRNA + 30 EF-Tu.GTP.val2-tRNA + 90 EF-Tu.GTP.val3-tRNA + 18200 mg2 + rib_ini_b2891_10 → rib_70_elo1_b2891_10_cplx | several | - | - | -
tl_elo_b2891_10_rib2 | 3630 H2O + rib_70_elo1_b2891_10_cplx → 3630 EF-G.GDP + 3630 EF-Tu.GDP + 200 ala1_tRNA + 90 ala2_tRNA + 240 arg1_tRNA + 10 argW_tRNA + 130 asn1_tRNA + 320 asp1_tRNA + 20 cysT_tRNA + 10 fmet_tRNA + 170 gln1_tRNA + 20 gln2_tRNA + 400 glu1_tRNA + 190 gly1_tRNA + 60 glyU_tRNA + 7260 H+ + 50 hisR_tRNA + 190 ile1_tRNA + 170 leu1_tRNA + 10 leu2_tRNA + 110 leuU_tRNA + 200 lys1_tRNA + 80 met1_tRNA + 18200 mg2 + 90 phe1_tRNA + 7260 Phosphate + 60 pro1_tRNA + 10 proL_tRNA + rib_70_elo2_b2891_10_cplx + 110 ser1_tRNA + 50 ser2_tRNA + 30 ser3_tRNA + 70 serV_tRNA + 90 thr1_tRNA + 10 thr2_tRNA + 60 thr3_tRNA + 10 thrU_tRNA + 50 trpT_tRNA + 110 tyr1_tRNA + 100 val1_tRNA + 30 val2_tRNA + 90 val3_tRNA | several | - | - | -
tl_elo_b2891_1_rib1 | 364 EF-G.GTP + 20 EF-Tu.GTP.ala1-tRNA + 9 EF-Tu.GTP.ala2-tRNA + 24 EF-Tu.GTP.arg1-tRNA + EF-Tu.GTP.argW-tRNA + 13 EF-Tu.GTP.asn1-tRNA + 32 EF-Tu.GTP.asp1-tRNA + 2 EF-Tu.GTP.cysT-tRNA + 17 EF-Tu.GTP.gln1-tRNA + 2 EF-Tu.GTP.gln2-tRNA + 40 EF-Tu.GTP.glu1-tRNA + 19 EF-Tu.GTP.gly1-tRNA + 6 EF-Tu.GTP.glyU-tRNA + 5 EF-Tu.GTP.hisR-tRNA + 19 EF-Tu.GTP.ile1-tRNA + 17 EF-Tu.GTP.leu1-tRNA + EF-Tu.GTP.leu2-tRNA + 11 EF-Tu.GTP.leuU-tRNA + EF-Tu.GTP.leuZ-tRNA + 20 EF-Tu.GTP.lys1-tRNA + 8 EF-Tu.GTP.met1-tRNA + 9 EF-Tu.GTP.phe1-tRNA + 6 EF-Tu.GTP.pro1-tRNA + EF-Tu.GTP.proL-tRNA + 11 EF-Tu.GTP.ser1-tRNA + 5 EF-Tu.GTP.ser2-tRNA + 3 EF-Tu.GTP.ser3-tRNA + 7 EF-Tu.GTP.serV-tRNA + 9 EF-Tu.GTP.thr1-tRNA + EF-Tu.GTP.thr2-tRNA + 6 EF-Tu.GTP.thr3-tRNA + EF-Tu.GTP.thrU-tRNA + 5 EF-Tu.GTP.trpT-tRNA + 11 EF-Tu.GTP.tyr1-tRNA + 10 EF-Tu.GTP.val1-tRNA + 3 EF-Tu.GTP.val2-tRNA + 9 EF-Tu.GTP.val3-tRNA + 1820 mg2 + rib_ini_b2891_1 → rib_70_elo1_b2891_1_cplx | several | - | - | -